Glutamate metabolism in Clostridium sp 7 3 54FAA
Subsystem of AGORA2 Clostridium sp 7 3 54FAA, a genome-scale metabolic model of Clostridium sp 7 3 54FAA, version 2.01. It holds 6 reactions and 13 genes.

1. D-alanine transaminase (ALATA_D), EC 2.6.1.21
   2-Oxoglutarate + D-alanine <=> D-Glutamate + Pyruvate  (cytosol)
   Genes: HMPREF1020_RS02605

2. glutamate racemase (GLUR), EC 5.1.1.3
   D-Glutamate <=> L-glutamate  (cytosol)
   Genes: HMPREF1020_RS13510

3. Glutamine Synthetase (GLNS), EC 6.3.1.2
   ATP + L-glutamate + Ammonium => ADP + L-glutamine + proton + hydrogenphosphate  (cytosol)
   Genes: (HMPREF1020_RS17515 or HMPREF1020_RS12450) or (HMPREF1020_RS19780 or HMPREF1020_RS01735)

4. glutaminase (GLUN), EC 1.4.1.13, 1.4.7.1, 3.5.1.2, 3.5.1.38, 4.3.3.6, 6.3.4.2, 6.3.5.2, 6.3.5.4, 6.3.5.5
   L-glutamine + Water => L-glutamate + Ammonium  (cytosol)
   Genes: (HMPREF1020_RS04565 or HMPREF1020_RS12615) or HMPREF1020_RS08195

5. glutamate dehydrogenase (NADP) (GLUDy), EC 1.4.1.4
   L-glutamate + Water + Nicotinamide adenine dinucleotide phosphate <=> 2-Oxoglutarate + proton + Nicotinamide adenine dinucleotide phosphate - reduced + Ammonium  (cytosol)
   Genes: HMPREF1020_RS12755 or HMPREF1020_RS21805 or HMPREF1020_RS21590

6. L-Glutamate:NADP+ oxidoreductase (transaminating) (GLUOX), EC 1.4.1.13
   2 L-glutamate + Nicotinamide adenine dinucleotide phosphate <=> 2-Oxoglutarate + L-glutamine + proton + Nicotinamide adenine dinucleotide phosphate - reduced  (cytosol)
   Genes: unknown gene and HMPREF1020_RS04300